Path2Models BMID000000142469: Fructose and mannose metabolism
Organism: Chlamydia psittaci M56
6 reactions and 4 genes.
The model assigns no subsystems; reactions are grouped by the KEGG pathway of their KEGG reaction, so a group may be only a fragment of its pathway. Arrows are two-way because the pipeline did not curate directions.

1. D-fructose-1,6-bisphosphate D-glyceraldehyde-3-phosphate-lyase (glycerone-phosphate-forming), EC 4.1.2.13
   D-fructofuranose 1,6-bisphosphate(4-) <-> D-glyceraldehyde 3-phosphate + glycerone phosphate  (intracellular)
   Genes: B602_0543

2. D-glyceraldehyde-3-phosphate aldose-ketose-isomerase, EC 5.3.1.1
   glycerone phosphate <-> D-glyceraldehyde 3-phosphate  (intracellular)
   Genes: B602_0340

3. D-Fructose 1-phosphate D-glyceraldehyde-3-phosphate-lyase, EC 4.1.2.13
   D-glyceraldehyde + glycerone phosphate <-> D-fructofuranose 1-phosphate(2-)  (intracellular)
   Genes: B602_0543

4. ATP:D-fructose-6-phosphate 1-phosphotransferase, EC 2.7.1.11
   H(+) + D-fructofuranose 1,6-bisphosphate(4-) + ADP <-> ATP + beta-D-fructofuranose 6-phosphate(2-)  (intracellular)
   Genes: B602_0654

5. diphosphate:D-fructose-6-phosphate 1-phosphotransferase, EC 2.7.1.90
   H(+) + D-fructofuranose 1,6-bisphosphate(4-) + phosphate <-> diphosphate(3-) + beta-D-fructofuranose 6-phosphate(2-)  (intracellular)
   Genes: B602_0656 or B602_0654

6. D-Fructose-1,6-bisphosphate 1-phosphohydrolase, EC 3.1.3.11
   H2O + D-fructofuranose 1,6-bisphosphate(4-) <-> beta-D-fructofuranose 6-phosphate(2-) + phosphate  (intracellular)
   Genes: B602_0654